A KEGG organism pathway
Organism: Mesorhizobium sp. WSM4904 (Prokaryotes > Bacteria > Alphaproteobacteria > Mesorhizobium)
The steps and any description are KEGG's general ones. This genome's genes are matched to them by orthology.
Only part of this genome's gene assignments is listed here.

Reaction sequence 1
1) beta-D-Glucose 6-phosphate => D-Glucono-1,5-lactone 6-phosphate. beta-D-Glucose 6-phosphate + NADP+ <=> D-Glucono-1,5-lactone 6-phosphate + NADPH + H+ (R02736, EC 1.1.1.363, 1.1.1.49). Catalysed by glucose-6-phosphate 1-dehydrogenase: zwf (QAZ47_05050), zwf (QAZ47_30675). Alternatively: beta-D-Glucose 6-phosphate + NAD+ <=> D-Glucono-1,5-lactone 6-phosphate + NADH + H+ (R10907, EC 1.1.1.363). Catalysed by glucose-6-phosphate 1-dehydrogenase: zwf.
2) D-Glucono-1,5-lactone 6-phosphate => 6-Phospho-D-gluconate. D-Glucono-1,5-lactone 6-phosphate + H2O <=> 6-Phospho-D-gluconate (R02035, EC 3.1.1.31). Catalysed by 6-phosphogluconolactonase: pgl (QAZ47_30680).
3) 6-Phospho-D-gluconate => D-Ribulose 5-phosphate. 6-Phospho-D-gluconate + NADP+ <=> D-Ribulose 5-phosphate + CO2 + NADPH + H+ (R01528, EC 1.1.1.44). Catalysed by 6-phosphogluconate dehydrogenase: gnd (QAZ47_05055), gndA (QAZ47_10245). Alternatively: 6-Phospho-D-gluconate + NAD+ <=> D-Ribulose 5-phosphate + CO2 + NADH + H+ (R10221, EC 1.1.1.343). Catalysed by 6-phosphogluconate dehydrogenase: gnd, gndA.
4) D-Ribulose 5-phosphate <=> D-Xylulose 5-phosphate (R01529, EC 5.1.3.1). Catalysed by ribulose-phosphate 3-epimerase: QAZ47_29575.
5) From the product of step 3: D-Ribulose 5-phosphate <=> D-Ribose 5-phosphate. D-Ribose 5-phosphate <=> D-Ribulose 5-phosphate (R01056, EC 5.3.1.6). Catalysed by ribose 5-phosphate isomerase A: rpiA (QAZ47_21560).
6) D-Ribose 5-phosphate + D-Xylulose 5-phosphate <=> Sedoheptulose 7-phosphate + D-Glyceraldehyde 3-phosphate. Sedoheptulose 7-phosphate + D-Glyceraldehyde 3-phosphate <=> D-Ribose 5-phosphate + D-Xylulose 5-phosphate (R01641, EC 2.2.1.1). Catalysed by transketolase: tkt (QAZ47_08465), tkt (QAZ47_15500).
7) Sedoheptulose 7-phosphate + D-Glyceraldehyde 3-phosphate <=> D-Erythrose 4-phosphate + D-Fructose 6-phosphate (R08575, EC 2.2.1.2). Catalysed by transaldolase: fsa (QAZ47_05485).
8) D-Erythrose 4-phosphate + D-Xylulose 5-phosphate <=> D-Fructose 6-phosphate + D-Glyceraldehyde 3-phosphate. D-Fructose 6-phosphate + D-Glyceraldehyde 3-phosphate <=> D-Erythrose 4-phosphate + D-Xylulose 5-phosphate (R01067, EC 2.2.1.1). Catalysed by transketolase: tkt.
9) D-Fructose 6-phosphate <=> alpha-D-Glucose 6-phosphate. alpha-D-Glucose 6-phosphate <=> D-Fructose 6-phosphate (R13199, EC 5.3.1.9). Catalysed by glucose-6-phosphate isomerase: pgi (QAZ47_00625).
10) alpha-D-Glucose 6-phosphate <=> beta-D-Glucose 6-phosphate (R02739, EC 5.3.1.9). Catalysed by glucose-6-phosphate isomerase: pgi.

Reaction sequence 2 (genes listed for only part of it)
1) alpha-D-Glucose => alpha-D-Glucose 6-phosphate. ATP + alpha-D-Glucose <=> ADP + alpha-D-Glucose 6-phosphate (R01786, EC 2.7.1.2). Catalysed by glucokinase: QAZ47_29580.
2) alpha-D-Glucose 6-phosphate <=> D-Fructose 6-phosphate. Reaction R13199 (pgi), as in step 9 of reaction sequence 1.
3) D-Fructose 6-phosphate => D-Fructose 1,6-bisphosphate. Reaction R00756 or R05805.
4) D-Fructose 1,6-bisphosphate <=> Glycerone phosphate + D-Glyceraldehyde 3-phosphate (R01068, EC 4.1.2.13). Catalysed by fructose-bisphosphate aldolase, class II: fba (QAZ47_15495), fba (QAZ47_29320).
5) Glycerone phosphate <=> D-Glyceraldehyde 3-phosphate. D-Glyceraldehyde 3-phosphate <=> Glycerone phosphate (R01015, EC 5.3.1.1). Catalysed by triosephosphate isomerase (TIM): tpiA (QAZ47_20550).
6) D-Glyceraldehyde 3-phosphate <=> 3-Phospho-D-glyceroyl phosphate. D-Glyceraldehyde 3-phosphate + Orthophosphate + NAD+ <=> 3-Phospho-D-glyceroyl phosphate + NADH + H+ (R01061, EC 1.2.1.12). Catalysed by glyceraldehyde 3-phosphate dehydrogenase (phosphorylating): gap (QAZ47_08460).
7) 3-Phospho-D-glyceroyl phosphate <=> 3-Phospho-D-glycerate. Reaction R01512.
8) 3-Phospho-D-glycerate <=> 2-Phospho-D-glycerate. 2-Phospho-D-glycerate <=> 3-Phospho-D-glycerate (R01518, EC 5.4.2.11). Catalysed by 2,3-bisphosphoglycerate-dependent phosphoglycerate mutase: QAZ47_03915.
9) 2-Phospho-D-glycerate <=> Phosphoenolpyruvate. 2-Phospho-D-glycerate <=> Phosphoenolpyruvate + H2O (R00658, EC 4.2.1.11). Catalysed by enolase 1/2/3: eno (QAZ47_21210).
10) Phosphoenolpyruvate => Pyruvate. ATP + Pyruvate <=> ADP + Phosphoenolpyruvate (R00200, EC 2.7.1.40). Catalysed by pyruvate kinase: pyk (QAZ47_08200).

Reaction sequence 3 (genes listed for only part of it)
1) 2-Oxoglutarate + Enzyme N6-(lipoyl)lysine => [Dihydrolipoyllysine-residue succinyltransferase] S-succinyldihydrolipoyllysine. Reaction R00621 then R03316 or R01700.
2) [Dihydrolipoyllysine-residue succinyltransferase] S-succinyldihydrolipoyllysine => Succinyl-CoA + Enzyme N6-(dihydrolipoyl)lysine. Succinyl-CoA + Enzyme N6-(dihydrolipoyl)lysine <=> CoA + [Dihydrolipoyllysine-residue succinyltransferase] S-succinyldihydrolipoyllysine (R02570, EC 2.3.1.61). Catalysed by 2-oxoglutarate dehydrogenase E2 component (dihydrolipoamide succinyltransferase): odhB (QAZ47_04725).
3) Enzyme N6-(dihydrolipoyl)lysine => Enzyme N6-(lipoyl)lysine. Enzyme N6-(dihydrolipoyl)lysine + NAD+ <=> Enzyme N6-(lipoyl)lysine + NADH + H+ (R07618, EC 1.8.1.4). Catalysed by dihydrolipoyl dehydrogenase: lpdA (QAZ47_04160), lpdA (QAZ47_04745), lpdA (QAZ47_21245).
4) Succinyl-CoA <=> Succinate. ATP + Succinate + CoA <=> ADP + Orthophosphate + Succinyl-CoA (R00405, EC 6.2.1.5). Catalysed by succinyl-CoA synthetase alpha subunit: sucD (QAZ47_04715); succinyl-CoA synthetase beta subunit: sucC (QAZ47_04690).
5) Succinate <=> Fumarate. Quinone + Succinate <=> Hydroquinone + Fumarate (R02164, EC 1.3.5.1). Catalysed by succinate dehydrogenase flavoprotein subunit: sdhA (QAZ47_04855); succinate dehydrogenase iron-sulfur subunit: QAZ47_04865; succinate dehydrogenase cytochrome b subunit: sdhC (QAZ47_04845); succinate dehydrogenase membrane anchor subunit: sdhD (QAZ47_04850).
6) Fumarate <=> (S)-Malate. (S)-Malate <=> Fumarate + H2O (R01082, EC 4.2.1.2). Catalysed by fumarate hydratase, class I: QAZ47_06710; fumarate hydratase, class II: fumC (QAZ47_23415).
7) (S)-Malate <=> Oxaloacetate. (S)-Malate + NAD+ <=> Oxaloacetate + NADH + H+ (R00342, EC 1.1.1.37). Catalysed by malate dehydrogenase: mdh (QAZ47_04685).

Reaction sequence 4
1) beta-D-Glucose 6-phosphate => D-Glucono-1,5-lactone 6-phosphate. Reaction R02736 (zwf), as in step 1 of reaction sequence 1.
2) D-Glucono-1,5-lactone 6-phosphate => 6-Phospho-D-gluconate. Reaction R02035 (pgl), as in step 2 of reaction sequence 1.
3) 6-Phospho-D-gluconate => 2-Dehydro-3-deoxy-6-phospho-D-gluconate. 6-Phospho-D-gluconate <=> 2-Dehydro-3-deoxy-6-phospho-D-gluconate + H2O (R02036, EC 4.2.1.12). Catalysed by phosphogluconate dehydratase: edd (QAZ47_30685).
4) 2-Dehydro-3-deoxy-6-phospho-D-gluconate <=> D-Glyceraldehyde 3-phosphate + Pyruvate (R05605, EC 4.1.2.14). Catalysed by 2-dehydro-3-deoxyphosphogluconate aldolase / (4S)-4-hydroxy-2-oxoglutarate aldolase: QAZ47_11735.

Reaction sequence 5
1) Glycine + Lipoylprotein <=> [Protein]-S8-aminomethyldihydrolipoyllysine + CO2 (R03425, EC 1.4.4.2). Catalysed by glycine cleavage system P protein (glycine dehydrogenase): gcvP (QAZ47_18625).
2) [Protein]-S8-aminomethyldihydrolipoyllysine + Tetrahydrofolate <=> Dihydrolipoylprotein + 5,10-Methylenetetrahydrofolate + Ammonia (R04125, EC 2.1.2.10). Catalysed by glycine cleavage system T protein (aminomethyltransferase): gcvT (QAZ47_18635).
3) Dihydrolipoylprotein => Lipoylprotein. Dihydrolipoylprotein + NAD+ <=> Lipoylprotein + NADH + H+ (R03815, EC 1.8.1.4). Catalysed by dihydrolipoyl dehydrogenase: lpdA.
4) From the substrate of step 2: Glycine + Tetrahydrofolate => Ammonia + 5,10-Methylenetetrahydrofolate. Glycine + Tetrahydrofolate + NAD+ <=> 5,10-Methylenetetrahydrofolate + Ammonia + CO2 + NADH + H+ (R01221, EC 1.4.1.27). Catalysed by glycine cleavage system P protein (glycine dehydrogenase): gcvP; dihydrolipoyl dehydrogenase: lpdA; glycine cleavage system T protein (aminomethyltransferase): gcvT; glycine cleavage system H protein: gcvH (QAZ47_18630).

Reaction sequence 6
1) L-Serine => O-Acetyl-L-serine. L-Serine + Acetyl-CoA <=> O-Acetyl-L-serine + CoA (R00586, EC 2.3.1.30). Catalysed by serine O-acetyltransferase: cysE (QAZ47_19075).
2) O-Acetyl-L-serine + Hydrogen sulfide => L-Cysteine. O-Acetyl-L-serine + Hydrogen sulfide <=> L-Cysteine + Acetate (R00897, EC 2.5.1.47). Catalysed by cysteine synthase: cysK (QAZ47_03810), QAZ47_31710.

Reaction sequence 7 (genes listed for only part of it)
1) CO2 + D-Ribulose 1,5-bisphosphate => 3-Phospho-D-glycerate. D-Ribulose 1,5-bisphosphate + CO2 + H2O <=> 2 3-Phospho-D-glycerate (R00024, EC 4.1.1.39). Catalysed by ribulose-bisphosphate carboxylase large chain: QAZ47_15490.
2) 3-Phospho-D-glycerate <=> 3-Phospho-D-glyceroyl phosphate. Reaction R01512.
3) 3-Phospho-D-glyceroyl phosphate <=> D-Glyceraldehyde 3-phosphate. Reaction R01061 (gap), as in step 6 of reaction sequence 2.
4) D-Glyceraldehyde 3-phosphate <=> Glycerone phosphate. Reaction R01015 (tpiA), as in step 5 of reaction sequence 2.
5) D-Glyceraldehyde 3-phosphate + Glycerone phosphate <=> D-Fructose 1,6-bisphosphate. Reaction R01068 (fba), as in step 4 of reaction sequence 2.
6) D-Fructose 1,6-bisphosphate => D-Fructose 6-phosphate. D-Fructose 1,6-bisphosphate + H2O <=> D-Fructose 6-phosphate + Orthophosphate (R00762, EC 3.1.3.11). Catalysed by fructose-1,6-bisphosphatase I: QAZ47_15510; fructose-1,6-bisphosphatase II / sedoheptulose-1,7-bisphosphatase: glpX (QAZ47_18470).
7) D-Fructose 6-phosphate + D-Glyceraldehyde 3-phosphate <=> D-Erythrose 4-phosphate + D-Xylulose 5-phosphate. Reaction R01067 (tkt), as in step 8 of reaction sequence 1.
8) D-Erythrose 4-phosphate + Glycerone phosphate => Sedoheptulose 1,7-bisphosphate. Sedoheptulose 1,7-bisphosphate <=> Glycerone phosphate + D-Erythrose 4-phosphate (R01829, EC 4.1.2.13). Catalysed by fructose-bisphosphate aldolase, class II: fba.
9) From the product of step 7: D-Erythrose 4-phosphate + D-Fructose 6-phosphate <=> Sedoheptulose 7-phosphate + D-Glyceraldehyde 3-phosphate. Reaction R08575 (fsa), as in step 7 of reaction sequence 1.
10) From the product of step 8: Sedoheptulose 1,7-bisphosphate => Sedoheptulose 7-phosphate. Sedoheptulose 1,7-bisphosphate + H2O <=> Sedoheptulose 7-phosphate + Orthophosphate (R01845, EC 3.1.3.11, 3.1.3.37). Catalysed by fructose-1,6-bisphosphatase II / sedoheptulose-1,7-bisphosphatase: glpX.
11) Sedoheptulose 7-phosphate + D-Glyceraldehyde 3-phosphate <=> D-Ribose 5-phosphate + D-Xylulose 5-phosphate. Reaction R01641 (tkt), as in step 6 of reaction sequence 1.
12) D-Ribose 5-phosphate <=> D-Ribulose 5-phosphate. Reaction R01056 (rpiA), as in step 5 of reaction sequence 1.
13) From the product of step 11: D-Xylulose 5-phosphate <=> D-Ribulose 5-phosphate. Reaction R01529 (QAZ47_29575), as in step 4 of reaction sequence 1.
14) D-Ribulose 5-phosphate => D-Ribulose 1,5-bisphosphate. Reaction R01523.

Reaction sequence 8 (genes listed for only part of it)
1) D-Ribulose 1,5-bisphosphate => 2-Phosphoglycolate + 3-Phospho-D-glycerate. D-Ribulose 1,5-bisphosphate + Oxygen <=> 3-Phospho-D-glycerate + 2-Phosphoglycolate (R03140, EC 4.1.1.39). Catalysed by ribulose-bisphosphate carboxylase large chain: QAZ47_15490.
2) 2-Phosphoglycolate => Glycolate. Reaction R01334.
3) Glycolate + Oxygen => Glyoxylate + Hydrogen peroxide. Reaction R00475.
4) Hydrogen peroxide => Oxygen. Reaction R00009.
5) From the product of step 3: Glyoxylate + L-Glutamate => 2-Oxoglutarate + Glycine. Glycine + 2-Oxoglutarate <=> Glyoxylate + L-Glutamate (R00372, EC 2.6.1.44). Catalysed by alanine-glyoxylate transaminase / serine-glyoxylate transaminase / serine-pyruvate transaminase: QAZ47_17240.
- Alternative to step 5: Glyoxylate => Glycine. L-Alanine + Glyoxylate <=> Pyruvate + Glycine (R00369, EC 2.6.1.44). Catalysed by alanine-glyoxylate transaminase / serine-glyoxylate transaminase / serine-pyruvate transaminase: QAZ47_17240.
6) Glycine => L-Serine. 5,10-Methylenetetrahydrofolate + Glycine + H2O <=> Tetrahydrofolate + L-Serine (R00945, EC 2.1.2.1). Catalysed by glycine hydroxymethyltransferase: glyA (QAZ47_07065), glyA (QAZ47_22250).
7) L-Serine + Glyoxylate <=> Hydroxypyruvate + Glycine (R00588, EC 2.6.1.45). Catalysed by alanine-glyoxylate transaminase / serine-glyoxylate transaminase / serine-pyruvate transaminase: QAZ47_17240.
8) Hydroxypyruvate => D-Glycerate. Reaction R01388 or R01392.
9) D-Glycerate => 3-Phospho-D-glycerate. Reaction R01514.
10) From the product of step 7: Glycine => Ammonia. Reaction R01221 (gcvP, lpdA, gcvT, gcvH), as in step 4 of reaction sequence 5.

Further reactions
- Acetyl-CoA => Malonyl-CoA. ATP + Acetyl-CoA + HCO3- <=> ADP + Orthophosphate + Malonyl-CoA (R00742, EC 6.4.1.2). Catalysed by acetyl-CoA carboxylase carboxyl transferase subunit beta: accD (QAZ47_02830).
- 3-Hydroxypropionyl-CoA => Propenoyl-CoA. 3-Hydroxypropionyl-CoA <=> Propenoyl-CoA + H2O (R03045, EC 4.2.1.17). Catalysed by 3-hydroxyacyl-CoA dehydrogenase / enoyl-CoA hydratase / 3-hydroxybutyryl-CoA epimerase: QAZ47_31880.
- (S)-Methylmalonyl-CoA => (R)-Methylmalonyl-CoA. (R)-Methylmalonyl-CoA <=> (S)-Methylmalonyl-CoA (R02765, EC 5.1.99.1). Catalysed by methylmalonyl-CoA/ethylmalonyl-CoA epimerase: mce (QAZ47_17185).
- Crotonoyl-CoA <=> (S)-3-Hydroxybutanoyl-CoA. (S)-3-Hydroxybutanoyl-CoA <=> Crotonoyl-CoA + H2O (R03026, EC 4.2.1.17). Catalysed by 3-hydroxyacyl-CoA dehydrogenase / enoyl-CoA hydratase / 3-hydroxybutyryl-CoA epimerase: QAZ47_31880.
- (S)-3-Hydroxybutanoyl-CoA <=> Acetoacetyl-CoA. (S)-3-Hydroxybutanoyl-CoA + NAD+ <=> Acetoacetyl-CoA + NADH + H+ (R01975, EC 1.1.1.35). Catalysed by 3-hydroxyacyl-CoA dehydrogenase / enoyl-CoA hydratase / 3-hydroxybutyryl-CoA epimerase: QAZ47_31880.
- (2S)-Ethylmalonyl-CoA <=> (2R)-Ethylmalonyl-CoA (R09979, EC 5.1.99.1). Catalysed by methylmalonyl-CoA/ethylmalonyl-CoA epimerase: mce.
- Pyruvate => Phosphoenolpyruvate. ATP + Pyruvate + Orthophosphate <=> AMP + Phosphoenolpyruvate + Diphosphate (R00206, EC 2.7.9.1). Catalysed by pyruvate, orthophosphate dikinase: ppdK (QAZ47_27960), QAZ47_28120.
- Pyruvate => Oxaloacetate. ATP + Pyruvate + HCO3- <=> ADP + Orthophosphate + Oxaloacetate (R00344, EC 6.4.1.1). Catalysed by pyruvate carboxylase: pyc (QAZ47_07670).
- (S)-Malate => L-Malyl-CoA. ATP + (S)-Malate + CoA <=> ADP + Orthophosphate + L-Malyl-CoA (R01256, EC 6.2.1.9). Catalysed by malate-CoA ligase subunit alpha: sucD (QAZ47_17225).
- Acetate => Acetyl-CoA. ATP + Acetate + CoA <=> AMP + Diphosphate + Acetyl-CoA (R00235, EC 6.2.1.1). Catalysed by acetyl-CoA synthetase: acs (QAZ47_05435), QAZ47_25315.
- Trimethylamine => 2-(Methylthio)ethanesulfonate. Trimethylamine + Coenzyme M <=> 2-(Methylthio)ethanesulfonate + Dimethylamine (R09124, EC 2.1.1.250). Catalysed by trimethylamine---corrinoid protein Co-methyltransferase: QAZ47_27025.
- 2-Dehydro-3-deoxy-D-gluconate => 2-Dehydro-3-deoxy-6-phospho-D-gluconate. ATP + 2-Dehydro-3-deoxy-D-gluconate <=> ADP + 2-Dehydro-3-deoxy-6-phospho-D-gluconate (R01541, EC 2.7.1.45). Catalysed by 2-dehydro-3-deoxygluconokinase: QAZ47_17850.
- O-Phospho-L-serine => L-Serine. O-Phospho-L-serine + H2O <=> L-Serine + Orthophosphate (R00582, EC 3.1.3.3). Catalysed by phosphoserine phosphatase: serB (QAZ47_16805).
- Citrate <=> Isocitrate (R01324, EC 4.2.1.3). Catalysed by aconitate hydratase A / 2-methylisocitrate dehydratase: acnA (QAZ47_04580).
- (Z)-But-2-ene-1,2,3-tricarboxylate <=> (2S,3R)-3-Hydroxybutane-1,2,3-tricarboxylate. (2S,3R)-3-Hydroxybutane-1,2,3-tricarboxylate <=> (Z)-But-2-ene-1,2,3-tricarboxylate + H2O (R04425, EC 4.2.1.99). Catalysed by aconitate hydratase A / 2-methylisocitrate dehydratase: acnA.
- Isocitrate => Glyoxylate. Isocitrate <=> Succinate + Glyoxylate (R00479, EC 4.1.3.1). Catalysed by isocitrate/methylisocitrate lyase: aceA (QAZ47_30630).
- Pyruvate => Acetyl-CoA. Pyruvate + CoA + NAD+ <=> Acetyl-CoA + CO2 + NADH + H+ (R00209, EC 1.2.1.104). Catalysed by pyruvate dehydrogenase E1 component subunit alpha: pdhA (QAZ47_21220); dihydrolipoyl dehydrogenase: lpdA.
- 2-Oxoglutarate => Succinyl-CoA. 2-Oxoglutarate + CoA + NAD+ <=> Succinyl-CoA + CO2 + NADH + H+ (R08549, EC 1.2.1.105). Catalysed by dihydrolipoyl dehydrogenase: lpdA; 2-oxoglutarate dehydrogenase E2 component (dihydrolipoamide succinyltransferase): odhB.
- alpha-D-Glucose 6-phosphate <=> beta-D-Fructose 6-phosphate (R02740, EC 5.3.1.9). Catalysed by glucose-6-phosphate isomerase: pgi.
- L-Serine => Ammonia + Pyruvate. L-Serine <=> Pyruvate + Ammonia (R00220, EC 4.3.1.19). Catalysed by threonine dehydratase: QAZ47_09345.
- Formate => CO2. Formate + NAD+ <=> H+ + CO2 + NADH (R00519, EC 1.17.1.9). Catalysed by formate dehydrogenase major subunit: fdhF (QAZ47_00690), fdnG (QAZ47_31320).
- Formaldehyde => Formate. S-Formylglutathione + H2O <=> Formate + Glutathione (R00527, EC 3.1.2.12). Catalysed by S-formylglutathione hydrolase: fghA (QAZ47_29835).
- Formaldehyde => Formate. Glutathione + Formaldehyde <=> S-(Hydroxymethyl)glutathione (R06982, EC 4.4.1.22). Catalysed by S-(hydroxymethyl)glutathione synthase: gfa (QAZ47_15555), gfa (QAZ47_18680).
- D-Glucono-1,5-lactone => D-Gluconic acid. D-Glucono-1,5-lactone + H2O <=> D-Gluconic acid (R01519, EC 3.1.1.17). Catalysed by gluconolactonase: QAZ47_04610, QAZ47_05080.

Name of this pathway: Carbon metabolism - Mesorhizobium sp. WSM4904
KEGG pathway mews01200
Class: Pathway map

Modules complete in this genome
- Cysteine biosynthesis, serine => cysteine (M00021)
- Citrate cycle, first carbon oxidation, oxaloacetate => 2-oxoglutarate (M00010)
- Citrate cycle, second carbon oxidation, 2-oxoglutarate => oxaloacetate (M00011)
- Glyoxylate cycle (M00012)
- Glycolysis, core module involving three-carbon compounds (M00002)
- Pentose phosphate pathway (Pentose phosphate cycle) (M00004)
- Pentose phosphate pathway, oxidative phase, glucose-6P => ribulose-5P (M00006)
- Glycolysis (Embden-Meyerhof pathway), glucose => pyruvate (M00001)
- Pentose phosphate pathway, non-oxidative phase, fructose-6P => ribose-5P (M00007)
- Entner-Doudoroff pathway, glucose-6P => glyceraldehyde-3P + pyruvate (M00008)
- Glycine cleavage system (M00621)
- CAM (Crassulacean acid metabolism), light (M00169)
